histamine degradation in an organism or community that the file does not name
Subsystem of bin1 (pavan-kumar-s/community_modelling), a genome-scale metabolic model of an organism or community that the file does not name. It holds 28 reactions and 26 genes.

1. 2,5-dioxopentanoate:NADP+ 5-oxidoreductase, EC 1.2.1.3, 1.1.1.70
   H2O + NADP + 2,5-Dioxopentanoate <=> 2 H+ + 2-Oxoglutarate + NADPH  (cytosol)
   Genes: NODE_1_898772_900193 or NODE_1_812523_814019 or NODE_1_1200312_1198969 or NODE_11_68682_67147 or NODE_18_38505_39989 or NODE_18_48292_49734 or NODE_2_64487_62970 or NODE_2_403450_401999 or NODE_2_480556_482028 or NODE_3_359885_358416 or NODE_3_53840_52395 or NODE_3_333738_335219 or NODE_5_69304_67850 or NODE_5_43685_45118 or NODE_7_271530_272981
   KEGG R00264; MetaNetX MNXR106443

2. Acetaldehyde:NAD+ oxidoreductase, EC 1.2.1.5
   H2O + NAD + Acetaldehyde => 2 H+ + NADH + Acetate  (cytosol)
   Genes: NODE_1_898760_900190 or NODE_1_812523_814019 or NODE_1_1200318_1198972 or NODE_1_904058_902646 or NODE_11_68682_67147 or NODE_18_38505_39989 or NODE_18_48292_49737 or NODE_2_64487_62970 or NODE_2_403450_401999 or NODE_2_480556_482028 or NODE_3_359894_358437 or NODE_3_53876_52401 or NODE_3_333738_335219 or NODE_5_69304_67850 or NODE_5_43760_45118
   KEGG R00710; MetaNetX MNXR95749

3. 3-aminopropanal:NAD+ oxidoreductase, EC 1.2.1.5
   2 H+ + NADH + beta-Alanine <=> H2O + NAD + 3-Aminopropanal  (cytosol)
   Genes: NODE_1_898760_900190 or NODE_1_812523_814019 or NODE_1_1200318_1198972 or NODE_1_904058_902646 or NODE_11_68682_67147 or NODE_18_38505_39989 or NODE_18_48292_49737 or NODE_2_64487_62970 or NODE_2_403450_401999 or NODE_2_480556_482028 or NODE_3_359894_358437 or NODE_3_53876_52401 or NODE_3_333738_335219 or NODE_5_69304_67850 or NODE_5_43760_45118
   KEGG R00904; MetaNetX MNXR95748

4. Putrescine:oxygen oxidoreductase (deaminating), EC 1.4.3.22
   H2O + O2 + Putrescine => H2O2 + NH3 + 4-Aminobutanal  (cytosol)
   Genes: NODE_1_817012_815132
   KEGG R01151; MetaNetX MNXR103334

5. 4-Aminobutyraldehyde:NAD+ oxidoreductase, EC 1.2.1.3, 1.1.1.70
   H2O + NADP + 4-Aminobutanal => 2 H+ + NADPH + GABA  (cytosol)
   Genes: NODE_1_898772_900193 or NODE_1_812523_814019 or NODE_11_68682_67147 or NODE_18_38505_39989 or NODE_18_48292_49734 or NODE_2_64487_62970 or NODE_2_403450_401999 or NODE_2_480556_482028 or NODE_3_359885_358416 or NODE_3_53876_52401 or NODE_3_333738_335219 or NODE_5_69304_67850
   KEGG R01986; MetaNetX MNXR94991

6. 4-aminobutanal:NAD+ 1-oxidoreductase, EC 1.2.1.19, 1.5.1.35
   H2O + NAD + 4-Aminobutanal => 2 H+ + NADH + GABA  (cytosol)
   Genes: NODE_1_898772_900193 or NODE_1_812523_814019 or NODE_11_68682_67147 or NODE_18_38505_39989 or NODE_18_48292_49734 or NODE_2_64487_62970 or NODE_2_403450_401999 or NODE_2_480556_482028 or NODE_3_359885_358416 or NODE_3_53876_52401 or NODE_3_333738_335219 or NODE_5_69304_67850
   KEGG R02549; MetaNetX MNXR95191

7. D-Glyceraldehyde:NAD+ oxidoreductase, EC 1.2.1.3, 1.1.1.70
   H2O + NAD + D-Glyceraldehyde => 2 H+ + NADH + Glycerate  (cytosol)
   Genes: NODE_1_898772_900193 or NODE_1_812523_814019 or NODE_11_68682_67147 or NODE_18_38505_39989 or NODE_18_48292_49734 or NODE_2_64487_62970 or NODE_2_403450_401999 or NODE_2_480556_482028 or NODE_3_359885_358416 or NODE_3_53876_52401 or NODE_3_333738_335219 or NODE_5_69304_67850
   KEGG R01752; MetaNetX MNXR100310

8. 1H-Imidazole-4-ethanamine:oxygen oxidoreductase (deaminating) (copper-containing), EC 1.4.3.22
   H2O + O2 + Histamine => H2O2 + NH3 + Imidazole acetaldehyde  (cytosol)
   Genes: NODE_1_817012_815132
   KEGG R02150; MetaNetX MNXR95850

9. Imidazole acetaldehyde:NAD+ oxidoreductase, EC 1.2.1.3, 1.1.1.70
   H2O + NAD + Imidazole acetaldehyde <=> 2 H+ + NADH + 4-Imidazoleacetate  (cytosol)
   Genes: NODE_1_898772_900193 or NODE_1_812523_814019 or NODE_11_68682_67147 or NODE_18_38505_39989 or NODE_18_48292_49734 or NODE_2_64487_62970 or NODE_2_403450_401999 or NODE_2_480556_482028 or NODE_3_359885_358416 or NODE_3_53876_52401 or NODE_3_333738_335219 or NODE_5_69304_67850
   KEGG R04065; MetaNetX MNXR95745

10. Tryptamine:oxygen oxidoreductase(deaminating)(flavin-containing), EC 1.4.3.4, 1.4.3.9
   H2O + O2 + Tryptamine => H2O2 + NH3 + Indoleacetaldehyde  (cytosol)
   Genes: NODE_1_816970_816386 or NODE_1_817012_815132
   KEGG R02173; MetaNetX MNXR104952

11. Indole-3-acetaldehyde:NAD+ oxidoreductase, EC 1.2.1.3, 1.1.1.70
   H2O + NAD + Indoleacetaldehyde <=> 2 H+ + NADH + Indoleacetate  (cytosol)
   Genes: NODE_1_898772_900193 or NODE_1_812523_814019 or NODE_11_68682_67147 or NODE_18_38505_39989 or NODE_18_48292_49734 or NODE_2_64487_62970 or NODE_2_403450_401999 or NODE_2_480556_482028 or NODE_3_359885_358416 or NODE_3_53876_52401 or NODE_3_333738_335219 or NODE_5_69304_67850
   KEGG R02678; MetaNetX MNXR95744

12. 2-Propyn-1-al:NAD+ oxidoreductase, EC 1.2.1.3, 1.1.1.70
   H2O + NAD + 2-Propyn-1-al <=> 2 H+ + NADH + Propynoate  (cytosol)
   Genes: NODE_1_898772_900193 or NODE_1_812523_814019 or NODE_11_68682_67147 or NODE_18_38505_39989 or NODE_18_48292_49734 or NODE_2_64487_62970 or NODE_2_403450_401999 or NODE_2_480556_482028 or NODE_3_359885_358416 or NODE_3_53876_52401 or NODE_3_333738_335219 or NODE_5_69304_67850
   KEGG R02940; MetaNetX MNXR107839

13. D-Glucuronolactone:NAD+ oxidoreductase, EC 1.2.1.3, 1.1.1.70
   2 H2O + NAD + Glucurone => 3 H+ + NADH + D-Glucarate  (cytosol)
   Genes: NODE_1_898772_900193 or NODE_1_812523_814019 or NODE_11_68682_67147 or NODE_18_38505_39989 or NODE_18_48292_49734 or NODE_2_64487_62970 or NODE_2_403450_401999 or NODE_2_480556_482028 or NODE_3_359885_358416 or NODE_3_53876_52401 or NODE_3_333738_335219 or NODE_5_69304_67850
   KEGG R02957; MetaNetX MNXR95753

14. primary-amine oxidase, EC 1.4.3.22
   H2O + O2 + 1,3-Propanediamine => H2O2 + NH3 + 3-Aminopropanal  (cytosol)
   Genes: NODE_1_817012_815132
   KEGG R03139; MetaNetX MNXR107977

15. 4-Trimethylammoniobutanal:NAD+ 1-oxidoreductase, EC 1.2.1.3, 1.1.1.70
   H2O + NAD + 4-Trimethylammoniobutanal <=> 2 H+ + NADH + gamma-butyrobetaine  (cytosol)
   Genes: NODE_1_898772_900193 or NODE_1_812523_814019 or NODE_1_1200318_1198972 or NODE_11_68682_67147 or NODE_18_38505_39989 or NODE_18_48292_49734 or NODE_2_64487_62970 or NODE_2_403450_401999 or NODE_2_480556_482028 or NODE_3_359885_358416 or NODE_3_53840_52395 or NODE_3_333738_335219 or NODE_5_69304_67850 or NODE_5_43760_45118
   KEGG R03283; MetaNetX MNXR108074

16. 3,4-Dihydroxyphenylacetaldehyde:NAD+ oxidoreductase, EC 1.2.1.5
   H2O + NAD + Protocatechuatealdehyde <=> 2 H+ + NADH + Homoprotocatechuate  (cytosol)
   Genes: NODE_1_898769_900193 or NODE_1_812523_814019 or NODE_1_904058_902646 or NODE_1_1200318_1198972 or NODE_11_68682_67147 or NODE_18_38505_39989 or NODE_18_48292_49737 or NODE_2_64487_62970 or NODE_2_403450_401999 or NODE_2_480556_482028 or NODE_3_359912_358443 or NODE_3_53876_52401 or NODE_3_333738_335219 or NODE_5_69304_67850 or NODE_5_43760_45118
   KEGG R03300; MetaNetX MNXR94831

17. (S)-Methylmalonate semialdehyde:NAD+ oxidoreductase, EC 1.2.1.3, 1.1.1.70
   H2O + NAD + 3-Oxo-2-methylpropanoate <=> 2 H+ + NADH + Methylmalonate  (cytosol)
   Genes: NODE_1_898772_900193 or NODE_1_812523_814019 or NODE_11_68682_67147 or NODE_18_38505_39989 or NODE_18_48292_49734 or NODE_2_64487_62970 or NODE_2_403450_401999 or NODE_2_480556_482028 or NODE_3_359885_358416 or NODE_3_53876_52401 or NODE_3_333738_335219 or NODE_5_69304_67850

18. 3alpha,7alpha-Dihydroxy-5beta-cholestan-26-al:NAD+ oxidoreductase, EC 1.2.1.3, 1.1.1.70
   H2O + NAD + 3alpha,7alpha-Dihydroxy-5beta-cholestan-26-al <=> 2 H+ + NADH + 3alpha,7alpha-Dihydroxy-5beta-cholestanate  (cytosol)
   Genes: NODE_1_898772_900193 or NODE_1_812523_814019 or NODE_11_68682_67147 or NODE_18_38505_39989 or NODE_18_48292_49734 or NODE_2_64487_62970 or NODE_2_403450_401999 or NODE_2_480556_482028 or NODE_3_359885_358416 or NODE_3_53876_52401 or NODE_3_333738_335219 or NODE_5_69304_67850
   KEGG R04506; MetaNetX MNXR108934

19. 3,4-Dihydroxymandelaldehyde:NAD+ oxidoreductase, EC 1.2.1.5
   H2O + NAD + 3,4-Dihydroxymandelaldehyde <=> 2 H+ + NADH + Dihydroxymandelic acid  (cytosol)
   Genes: NODE_1_898760_900190 or NODE_1_812523_814019 or NODE_1_1200318_1198972 or NODE_1_904058_902646 or NODE_11_68682_67147 or NODE_18_38505_39989 or NODE_18_48292_49737 or NODE_2_64487_62970 or NODE_2_403450_401999 or NODE_2_480556_482028 or NODE_3_359894_358437 or NODE_3_53876_52401 or NODE_3_333738_335219 or NODE_5_69304_67850 or NODE_5_43760_45118
   KEGG R04882; MetaNetX MNXR109188

20. 3-Methoxy-4-hydroxyphenylglycolaldehyde:NAD+ oxidoreductase, EC 1.2.1.5
   H2O + NAD + 3-Methoxy-4-hydroxyphenylglycolaldehyde <=> 2 H+ + NADH + Vanillylmandelic acid  (cytosol)
   Genes: NODE_1_898760_900190 or NODE_1_812523_814019 or NODE_1_1200318_1198972 or NODE_1_904058_902646 or NODE_11_68682_67147 or NODE_18_38505_39989 or NODE_18_48292_49737 or NODE_2_64487_62970 or NODE_2_403450_401999 or NODE_2_480556_482028 or NODE_3_359894_358437 or NODE_3_53876_52401 or NODE_3_333738_335219 or NODE_5_69304_67850 or NODE_5_43760_45118
   KEGG R04891; MetaNetX MNXR109196

21. 5-Hydroxyindoleacetaldehyde:NAD+ oxidoreductase, EC 1.2.1.3, 1.1.1.70
   H2O + NAD + 5-Hydroxyindoleacetaldehyde <=> 2 H+ + NADH + 5-Hydroxyindoleacetate  (cytosol)
   Genes: NODE_1_898772_900193 or NODE_1_812523_814019 or NODE_11_68682_67147 or NODE_18_38505_39989 or NODE_18_48292_49734 or NODE_2_64487_62970 or NODE_2_403450_401999 or NODE_2_480556_482028 or NODE_3_359885_358416 or NODE_3_53876_52401 or NODE_3_333738_335219 or NODE_5_69304_67850
   KEGG R04903; MetaNetX MNXR109205

22. N4-Acetylaminobutanal:NAD+ oxidoreductase, EC 1.2.1.3, 1.1.1.70
   H2O + NAD + N4-Acetylaminobutanal <=> 2 H+ + NADH + 4-Acetamidobutanoate  (cytosol)
   Genes: NODE_1_898772_900193 or NODE_1_812523_814019 or NODE_11_68682_67147 or NODE_18_38505_39989 or NODE_18_48292_49734 or NODE_2_64487_62970 or NODE_2_403450_401999 or NODE_2_480556_482028 or NODE_3_359885_358416 or NODE_3_53876_52401 or NODE_3_333738_335219 or NODE_5_69304_67850
   KEGG R05050; MetaNetX MNXR101805

23. Chloroacetaldehyde:NAD+ oxidoreductase, EC 1.2.1.3, 1.1.1.70
   H2O + NAD + 2-Chloroethanal <=> 2 H+ + NADH + Chloroacetic acid  (cytosol)
   Genes: NODE_1_898772_900193 or NODE_1_812523_814019 or NODE_11_68682_67147 or NODE_18_38505_39989 or NODE_18_48292_49734 or NODE_2_64487_62970 or NODE_2_403450_401999 or NODE_2_480556_482028 or NODE_3_359885_358416 or NODE_3_53876_52401 or NODE_3_333738_335219 or NODE_5_69304_67850
   KEGG R05286; MetaNetX MNXR109457

24. rxn03639, EC 1.4.3.22
   H2O + O2 + N-Methylputrescine => H2O2 + NH3 + 4-Methylaminobutanal  (cytosol)
   Genes: NODE_1_817012_815132
   KEGG R05334; MetaNetX MNXR109492

25. Aldehyde:NAD+ oxidoreductase, EC 1.2.1.3, 1.1.1.70
   H2O + NAD + Perillaldehyde <=> 2 H+ + NADH + Perillic acid  (cytosol)
   Genes: NODE_1_898772_900193 or NODE_1_812523_814019 or NODE_11_68682_67147 or NODE_18_38505_39989 or NODE_18_48292_49734 or NODE_2_64487_62970 or NODE_2_403450_401999 or NODE_2_480556_482028 or NODE_3_359885_358416 or NODE_3_53876_52401 or NODE_3_333738_335219 or NODE_5_69304_67850
   KEGG R06366; MetaNetX MNXR110183

26. 1-octanal dehydrogenase (NAD+), EC 1.2.1.3, 1.1.1.70
   H2O + NAD + octanal <=> 2 H+ + NADH + octanoate  (cytosol)
   Genes: NODE_1_898772_900193 or NODE_1_812523_814019 or NODE_11_68682_67147 or NODE_18_38505_39989 or NODE_18_48292_49734 or NODE_2_64487_62970 or NODE_2_403450_401999 or NODE_2_480556_482028 or NODE_3_359885_358416 or NODE_3_53876_52401 or NODE_3_333738_335219 or NODE_5_69304_67850
   MetaNetX MNXR95760

27. fatty aldehyde dehydrogenase, EC 1.2.1.3, 1.1.1.70
   H2O + NAD + 1-Octanal <=> 2 H+ + NADH + octanoate  (cytosol)
   Genes: NODE_1_898772_900193 or NODE_1_812523_814019 or NODE_11_68682_67147 or NODE_18_38505_39989 or NODE_18_48292_49734 or NODE_2_64487_62970 or NODE_2_403450_401999 or NODE_2_480556_482028 or NODE_3_359885_358416 or NODE_3_53876_52401 or NODE_3_333738_335219 or NODE_5_69304_67850

28. 3-Butyn-1-al:NAD+ oxidoreductase, EC 1.2.1.3, 1.1.1.70
   H2O + NAD + 3-Butyn-1-al <=> 2 H+ + NADH + 3-Butynoate  (cytosol)
   Genes: NODE_1_898772_900193 or NODE_1_812523_814019 or NODE_11_68682_67147 or NODE_18_38505_39989 or NODE_18_48292_49734 or NODE_2_64487_62970 or NODE_2_403450_401999 or NODE_2_480556_482028 or NODE_3_359885_358416 or NODE_3_53876_52401 or NODE_3_333738_335219 or NODE_5_69304_67850

Genes: NODE_1_898772_900193, NODE_1_812523_814019, NODE_1_1200312_1198969, NODE_11_68682_67147, NODE_18_38505_39989, NODE_18_48292_49734, NODE_2_64487_62970, NODE_2_403450_401999, NODE_2_480556_482028, NODE_3_359885_358416, NODE_3_53840_52395, NODE_3_333738_335219, NODE_5_69304_67850, NODE_5_43685_45118, NODE_7_271530_272981, NODE_1_898760_900190, NODE_1_1200318_1198972, NODE_1_904058_902646, NODE_18_48292_49737, NODE_3_359894_358437, NODE_3_53876_52401, NODE_5_43760_45118, NODE_1_817012_815132, NODE_1_816970_816386, NODE_1_898769_900193, NODE_3_359912_358443